adenosylcobinamide-GDP biosynthesis from cobyrinate a,c-diamide in Megasphaera elsdenii
Subsystem of Generated by homology with MetaCyc database (JunGeng/Microbiota-D3), a genome-scale metabolic model of Megasphaera elsdenii. It holds 3 reactions and 3 genes.

- 4 ATP + adenosyl-cob(III)yrinate a,c-diamide + 4 L-glutamine + 4 H2O => 4 ADP + adenosylcobyrate + 4 L-glutamate + 4 H+ + 4 phosphate in the system. adenosyl-cobyrate synthase;adenosyl-cobyric acid synthase (EC 6.3.5.10), encoded by WP_054336522.1.
- ATP + adenosylcobyrate + (R)-1-amino-2-propanol O-2-phosphate => adenosyl-cobinamide phosphate + ADP + H+ + phosphate in the system. adenosylcobinamide-phosphate synthase (EC 6.3.1.10), encoded by WP_014016776.1.
- adenosyl-cobinamide phosphate + GTP + H+ => adenosylcobinamide-GDP + diphosphate in the system. adenosylcobinamide-phosphate guanylyltransferase;GTP:adenosylcobinamide-phosphate guanylyltransferase;cobinamide phosphate guanylyltransferase (EC 2.7.7.62), encoded by WP_014015955.1.